Purine and Pyrimidine Biosynthesis in an organism or community that the file does not name
Subsystem of GCF_001425355 (apachecolab/GEM-Generation-Pipeline), a genome-scale metabolic model of an organism or community that the file does not name. It holds 26 reactions and 24 genes.
The model file names no subsystems; reactions are grouped by the subsystem or pathway that their identifiers have in BiGG, VMH, KEGG or MetaCyc, so a group may be only a fragment of its pathway.

- L-Aspartate + Carbamoyl phosphate => N-Carbamoyl-L-aspartate + H+ + Phosphate in the cytosol. Aspartate carbamoyltransferase (EC 2.1.3.2), encoded by WP_055979820.1.
- (S)-Dihydroorotate + H2O <=> N-Carbamoyl-L-aspartate + H+ in the cytosol. Dihydroorotase (EC 3.5.2.3), encoded by WP_055982888.1 or WP_055988474.1.
- ATP + L-Glutamine + H2O + UTP => ADP + CTP + L-Glutamate + 2 H+ + Phosphate in the cytosol. CTP synthase (glutamine) (EC 6.3.4.2), encoded by WP_055983980.1.
- (S)-Dihydroorotate + Ubiquinone-8 => Orotate + Ubiquinol-8 in the cytosol. Dihydoorotic acid dehydrogenase (quinone8), encoded by WP_055985327.1.
- Orotidine 5'-phosphate + Diphosphate <=> Orotate + 5-Phospho-alpha-D-ribose 1-diphosphate in the cytosol. Orotate phosphoribosyltransferase (EC 2.4.2.10), encoded by WP_055984129.1.
- L-Glutamine + H2O + 5-Phospho-alpha-D-ribose 1-diphosphate => L-Glutamate + Diphosphate + 5-Phospho-beta-D-ribosylamine in the cytosol. Glutamine phosphoribosyldiphosphate amidotransferase (EC 2.4.2.14), encoded by WP_055987052.1.
- ATP + Glycine + 5-Phospho-beta-D-ribosylamine <=> ADP + N1-(5-Phospho-D-ribosyl)glycinamide + H+ + Phosphate in the cytosol. Phosphoribosylglycinamide synthase (EC 6.3.4.13), encoded by WP_055980003.1.
- 10-Formyltetrahydrofolate + N1-(5-Phospho-D-ribosyl)glycinamide <=> N2-Formyl-N1-(5-phospho-D-ribosyl)glycinamide + H+ + 5,6,7,8-Tetrahydrofolate in the cytosol. Phosphoribosylglycinamide formyltransferase (EC 2.1.2.2), encoded by WP_055980008.1.
- ATP + N2-Formyl-N1-(5-phospho-D-ribosyl)glycinamide + L-Glutamine + H2O => ADP + 2-(Formamido)-N1-(5-phospho-D-ribosyl)acetamidine + L-Glutamate + 2 H+ + Phosphate in the cytosol. Phosphoribosylformylglycinamidine synthase (EC 6.3.5.3), encoded by WP_055980283.1.
- ATP + 2-(Formamido)-N1-(5-phospho-D-ribosyl)acetamidine => ADP + 5-amino-1-(5-phospho-D-ribosyl)imidazole + H+ + Phosphate in the cytosol. Phosphoribosylaminoimidazole synthase (EC 6.3.3.1), encoded by WP_055980012.1.
- 10-Formyltetrahydrofolate + 5-Amino-1-(5-Phospho-D-ribosyl)imidazole-4-carboxamide <=> 5-Formamido-1-(5-phospho-D-ribosyl)imidazole-4-carboxamide + 5,6,7,8-Tetrahydrofolate in the cytosol. Phosphoribosylaminoimidazolecarboxamide formyltransferase (EC 2.1.2.3), encoded by WP_055980005.1.
- H2O + IMP <=> 5-Formamido-1-(5-phospho-D-ribosyl)imidazole-4-carboxamide in the cytosol. IMP cyclohydrolase (EC 2.1.2.3, 3.5.4.10), encoded by WP_055980005.1.
- ATP + Formate + N1-(5-Phospho-D-ribosyl)glycinamide => ADP + N2-Formyl-N1-(5-phospho-D-ribosyl)glycinamide + H+ + Phosphate in the cytosol. GAR transformylase-T (EC 2.1.2.-), encoded by WP_055980008.1.
- (S)-Dihydroorotate + Menaquinone 8 => Menaquinol 8 + Orotate in the cytosol. Dihydroorotic acid (menaquinone-8), encoded by WP_055985327.1.
- (S)-Dihydroorotate + O2 => Hydrogen peroxide + Orotate in the cytosol. Dihydoorotic acid dehydrogenase  irreversible (EC 1.3.99.11), encoded by WP_055985327.1.
- H+ + Orotidine 5'-phosphate => CO2 + UMP in the cytosol. Orotidine-5'-phosphate decarboxylase (EC 4.1.1.23), encoded by WP_055984129.1.
- 5-amino-1-(5-phospho-D-ribosyl)imidazole-4-carboxylate + L-Aspartate + ATP => (S)-2-[5-Amino-1-(5-phospho-D-ribosyl)imidazole-4-carboxamido]succinate + ADP + H+ + Phosphate in the cytosol. Phosphoribosylaminoimidazolesuccinocarboxamide synthase (EC 6.3.2.6), encoded by WP_055987048.1.
- (S)-2-[5-Amino-1-(5-phospho-D-ribosyl)imidazole-4-carboxamido]succinate <=> 5-Amino-1-(5-Phospho-D-ribosyl)imidazole-4-carboxamide + Fumarate in the cytosol. Adenylosuccinate lyase (EC 4.3.2.2), encoded by WP_055980277.1.
- N6-(1,2-Dicarboxyethyl)-AMP <=> AMP + Fumarate in the cytosol. Adenylsuccinate lyase (EC 4.3.2.2), encoded by WP_055980277.1.
- Alpha-D-Ribose 5-phosphate + Uracil <=> H2O + Pseudouridine 5 phosphate in the cytosol. YUMP synthetase, encoded by WP_055983410.1 or WP_055983888.1 or (WP_055982221.1 and WP_082505038.1).
- L-Aspartate + GTP + IMP => N6-(1,2-Dicarboxyethyl)-AMP + GDP + 2 H+ + Phosphate in the cytosol. Adenylosuccinate synthase (EC 6.3.4.4), encoded by WP_055982938.1 or WP_055985895.1.
- DATP + GMP <=> DADP + GDP in the cytosol. Guanylate kinase  GMPdATP (EC 2.7.4.8), encoded by WP_055984168.1.
- GMP + 2 H+ + NADPH => IMP + NADP+ + Ammonium in the cytosol. GMP reductase (EC 1.7.1.7), encoded by WP_055985795.1.
- H2O + IMP + NAD+ => H+ + NADH + Xanthosine 5'-phosphate in the cytosol. IMP dehydrogenase (EC 1.1.1.205), encoded by WP_055981889.1.
- ATP + Ammonium + Xanthosine 5'-phosphate => AMP + GMP + 2 H+ + Diphosphate in the cytosol. GMP synthase (EC 6.3.5.2), encoded by WP_055980001.1.
- ATP + L-Glutamine + H2O + Xanthosine 5'-phosphate => AMP + L-Glutamate + GMP + 2 H+ + Diphosphate in the cytosol. GMP synthase (EC 6.3.5.2), encoded by WP_055980001.1.